One subsystem of Lactobacillus plantarum strain FBR4 (Tjmoutinho/Lactobacillus), a genome-scale metabolic model of Lactiplantibacillus plantarum: 7 reactions and 4 genes.
The model file names no subsystems; reactions are grouped by the subsystem or pathway that their identifiers have in BiGG, VMH, KEGG or MetaCyc, so a group may be only a fragment of its pathway.

1. D-erythrose 4-phosphate:NAD+ oxidoreductase, EC 1.2.1.72
   H2O + NAD + D-Erythrose4-phosphate -> NADH + 2 H+ + 4-Phosphoerythronate  (cytosol)
   Genes: 1590_._197_._peg_._3210

2. ATP:pyridoxal 5'-phosphotransferase, EC 2.7.1.35
   ATP + Pyridoxal <-> ADP + Pyridoxal phosphate + H+  (cytosol)
   Genes: 1590_._197_._peg_._3129

3. O-Phospho-4-hydroxy-L-threonine phospho-lyase (adding water), EC 4.2.3.1
   H2O + 4-(Phosphonooxy)-threonine -> Phosphate + 4-Hydroxy-L-threonine  (cytosol)
   Genes: 1590_._197_._peg_._761

4. ATP:pyridoxine 5'-phosphotransferase, EC 2.7.1.-, 2.7.1.35
   ATP + Pyridoxol <-> ADP + H+ + Pyridoxine phosphate  (cytosol)
   Genes: 1590_._197_._peg_._3129

5. ATP:pyridoxal 5'-phosphotransferase, EC 2.7.1.35
   ATP + PM <-> ADP + H+ + Pyridoxamine phosphate  (cytosol)
   Genes: 1590_._197_._peg_._3129

6. O-Phospho-4-hydroxy-L-threonine:2-oxoglutarate aminotransferase, EC 2.6.1.52
   2-Oxoglutarate + 4-(Phosphonooxy)-threonine <-> L-Glutamate + 2-Oxo-3-hydroxy-4-phosphobutanoate  (cytosol)
   Genes: 1590_._197_._peg_._1002

7. Pyridoxal 5-phosphate synthase
   L-Glutamine + Glyceraldehyde3-phosphate + D-Ribulose5-phosphate -> 3 H2O + Phosphate + Pyridoxal phosphate + L-Glutamate + H+  (cytosol)

Genes: 1590_._197_._peg_._3210, 1590_._197_._peg_._3129, 1590_._197_._peg_._761, 1590_._197_._peg_._1002

Subsystem: Vitamin B6 metabolism